One subsystem of Muricauda_eckloniae (AuReMe/HoloInteract), a genome-scale metabolic model of an organism or community that the file does not name: 3 reactions and 3 genes.
The model file names no subsystems; reactions are grouped by the subsystem or pathway that their identifiers have in BiGG, VMH, KEGG or MetaCyc, so a group may be only a fragment of its pathway.

- trans-4-hydroxy-L-proline <-> (4R)-4-hydroxy-D-proline in the cytosol. trans-4-Hydroxy-L-proline 2-epimerase, encoded by BSI__Clin_U_DA1__k141_17063_86.
- H+ + H2O + 1-pyrroline-4-hydroxy-2-carboxylate <-> ammonium + 2,5-dioxopentanoate in the cytosol. 1-Pyrroline-4-hydroxy-2-carboxylate aminohydrolase (decyclizing), encoded by BSI__Clin_U_DA1__k141_17063_87.
- 2,5-dioxopentanoate + H2O + NADP+ <-> 2-oxoglutarate + NADPH + 2 H+ in the cytosol. 2,5-dioxopentanoate:NADP+ 5-oxidoreductase, encoded by BSI__Clin_U_DA1__k141_114303_10.

Subsystem: trans-4-hydroxy-L-proline degradation II